# D-Amino acid metabolism - Bifidobacterium animalis subsp. lactis Bl12
KEGG pathway bani00470
Organism: Bifidobacterium animalis subsp. lactis Bl12 (Prokaryotes > Bacteria > Actinomycetota > Bifidobacterium)
Projected from a reference pathway through KEGG orthologs, so not all of it need apply to this organism.
Class: Metabolism > Metabolism of other amino acids

[Reactions]
  L-Alanine <=> D-Alanine (R00401, EC 5.1.1.1). Catalysed by alanine racemase: alr (BL12_02940).
  D-Alanine => D-Alanyl-D-alanine. ATP + 2 D-Alanine <=> ADP + Orthophosphate + D-Alanyl-D-alanine (R01150, EC 6.3.2.4). Catalysed by D-alanine-D-alanine ligase: BL12_01250.
  D-Glutamate => 5-Oxo-D-proline. D-Glutamate <=> 5-Oxo-D-proline + H2O (R01583, EC 4.2.1.48). Catalysed by D-glutamate cyclase: BL12_00715.
  D-Glutamate => UDP-N-acetylmuramoyl-L-alanyl-D-glutamate. ATP + UDP-N-acetylmuramoyl-L-alanine + D-Glutamate <=> ADP + Orthophosphate + UDP-N-acetylmuramoyl-L-alanyl-D-glutamate (R02783, EC 6.3.2.9). Catalysed by UDP-N-acetylmuramoylalanine--D-glutamate ligase: murD (BL12_06015).
  L-Glutamate <=> D-Glutamate (R00260, EC 5.1.1.3). Catalysed by glutamate racemase: murI (BL12_06335).
  LL-2,6-Diaminoheptanedioate <=> meso-2,6-Diaminoheptanedioate (R02735, EC 5.1.1.7). Catalysed by diaminopimelate epimerase: dapF (BL12_06330).
  meso-2,6-Diaminoheptanedioate => L-Lysine. meso-2,6-Diaminoheptanedioate <=> L-Lysine + CO2 (R00451, EC 4.1.1.20). Catalysed by diaminopimelate decarboxylase: BL12_07090.
